SRR9220087.asm1 (Gibbons-Lab/2021_microbiome_course_data): Cell Wall/Membrane/Envelope Metabolism
Organism: an organism or community that the file does not name
3 reactions and 3 genes.
The model file names no subsystems; reactions are grouped by the subsystem or pathway that their identifiers have in BiGG, VMH, KEGG or MetaCyc, so a group may be only a fragment of its pathway.

reaction | equation | compartment | EC | gene rule | PMID
UAGDP_1: UDP-N-acetylglucosamine diphosphorylase | N-Acetyl-D-glucosamine 1-phosphate + UTP + H+ → Diphosphate + UDP-N-acetyl-D-glucosamine | cytosol | - | k141_12_12 | -
UAGCVT_1: UDP-N-acetylglucosamine 1-carboxyvinyltransferase | Phosphoenolpyruvate + UDP-N-acetyl-D-glucosamine → Phosphate + UDP-N-acetyl-3-O-(1-carboxyvinyl)-D-glucosamine | cytosol | - | k141_81_25 | -
UAGPT2_1: UDP-N-acetylglucosamine-N-acetylmuramyl-(pentapeptide)pyrophosphoryl-undecaprenol N-acetylglucosamine transferase | Undecaprenyl-diphospho-N-acetylmuramoyl-L-alanyl-gamma-D-glutamyl-L-lysyl-D-alanyl-D-alanine + UDP-N-acetyl-D-glucosamine ⇌ Undecaprenyl-diphospho-N-acetylmuramoyl-(N-acetylglucosamine)-L-alanyl-gamma-D-glutamyl-L-lysyl-D-alanyl-D-alanine + UDP + H+ | cytosol | - | k141_13_19 | -